One subsystem of 837.83 (emmamglass/PATHGENN), a genome-scale metabolic model of Porphyromonas gingivalis: 3 reactions and 3 genes.
The model file names no subsystems; reactions are grouped by the subsystem or pathway that their identifiers have in BiGG, VMH, KEGG or MetaCyc, so a group may be only a fragment of its pathway.
Gene identifiers with a prefix, such as pgi:PG_1114, appear to be sequence matches in KEGG and can belong to other species.

- L-Aspartate + H+ -> beta-Alanine + CO2 in the cytosol. L-Aspartate 1-Carboxy-Lyase (Beta-Alanine-Forming) (EC 4.1.1.11, 4.1.1.15), encoded by pgi:PG_1114.
- ATP + beta-Alanine + Pantoate -> PPi + AMP + 2 H+ + PAN in the cytosol. Pantoate:Beta-Alanine Ligase (Amp-Forming) (EC 6.3.2.1), encoded by pgi:PG_0477.
- Acrylyl-CoA + FADH2 -> FAD + Propionyl-CoA in the cytosol. Propanoyl-Coa:(Acceptor) 2,3-Oxidoreductase (EC 1.3.99.3), encoded by lbj:LBJ_1648.

Subsystem: beta-Alanine metabolism